Isoquinoline alkaloid biosynthesis in Cutibacterium acnes HL074PA1
Subsystem of AGORA2 Cutibacterium acnes HL074PA1, a genome-scale metabolic model of Cutibacterium acnes HL074PA1, version 2.01. It holds 3 reactions and 4 genes.

reaction | equation | compartment | EC | gene rule | PMID
(R)-reticuline:NADP+ oxidoreductase | 1,2-Dehydroreticulinium + NADPH <=> NADP+ + (R)-Reticuline | cytosol | - | WP_002520418.1 or WP_002516174.1 | -
S-Adenosyl-L-methionine:unsaturated-phospholipid methyltransferase | S-Adenosyl-L-methionine + Phospholipid olefinic fatty acid <=> S-Adenosyl-L-homocysteine + H+ + Phospholipid methylene fatty acid | cytosol | - | HMPREF9574_RS10115 | -
S-adenosyl-L-methionine:myricetin O-methyltransferase | S-Adenosyl-L-methionine + Myricetin <=> S-Adenosyl-L-homocysteine + H+ + 3-O-Methylmyricetin | cytosol | - | WP_002515421.1 | -

Genes: WP_002520418.1, WP_002516174.1, HMPREF9574_RS10115, WP_002515421.1